Translation in Lactococcus cremoris subsp. cremoris MG1363 (part 5 of 52)
Subsystem of pcLactis_Model (pcLactis), a genome-scale metabolic model of Lactococcus cremoris subsp. cremoris MG1363. It holds 2300 reactions and 6 genes.

reaction | equation | compartment | EC | gene rule | PMID
R_translation_elongation_TU1G1R_1264_llmg_0995 | 7 A_charged_in_tRNA_Ala_GCA_elongated + 3 A_charged_in_tRNA_Ala_GCC_elongated + 3 A_charged_in_tRNA_Ala_GCG_elongated + 4 A_charged_in_tRNA_Ala_GCU_elongated + 4 D_charged_in_tRNA_Asp_GAC_elongated + 12 D_charged_in_tRNA_Asp_GAU_elongated + 21 E_charged_in_tRNA_Glu_GAA_elongated + 2 E_charged_in_tRNA_Glu_GAG_elongated + F_charged_in_tRNA_Phe_UUC_elongated + 11 F_charged_in_tRNA_Phe_UUU_elongated + 3 G_charged_in_tRNA_Gly_GGA_elongated + G_charged_in_tRNA_Gly_GGC_elongated + 2 G_charged_in_tRNA_Gly_GGG_elongated + 4 G_charged_in_tRNA_Gly_GGU_elongated + 4 H_charged_in_tRNA_His_CAC_elongated + 5 H_charged_in_tRNA_His_CAU_elongated + I_charged_in_tRNA_Ile_AUA_elongated + 5 I_charged_in_tRNA_Ile_AUC_elongated + 9 I_charged_in_tRNA_Ile_AUU_elongated + 9 K_charged_in_tRNA_Lys_AAA_elongated + 2 K_charged_in_tRNA_Lys_AAG_elongated + 6 L_charged_in_tRNA_Leu_CUA_elongated + 2 L_charged_in_tRNA_Leu_CUG_elongated + 5 L_charged_in_tRNA_Leu_CUU_elongated + 5 L_charged_in_tRNA_Leu_UUA_elongated + 6 L_charged_in_tRNA_Leu_UUG_elongated + charged_in_tRNA_Met_AUG_elongated + 4 N_charged_in_tRNA_Asn_AAC_elongated + 10 N_charged_in_tRNA_Asn_AAU_elongated + 4 P_charged_in_tRNA_Pro_CCA_elongated + P_charged_in_tRNA_Pro_CCC_elongated + P_charged_in_tRNA_Pro_CCU_elongated + 8 Q_charged_in_tRNA_Gln_CAA_elongated + R_charged_in_tRNA_Arg_AGA_elongated + 6 R_charged_in_tRNA_Arg_CGA_elongated + 3 R_charged_in_tRNA_Arg_CGC_elongated + R_charged_in_tRNA_Arg_CGU_elongated + 3 S_charged_in_tRNA_Ser_AGC_elongated + 7 S_charged_in_tRNA_Ser_UCA_elongated + S_charged_in_tRNA_Ser_UCG_elongated + 5 S_charged_in_tRNA_Ser_UCU_elongated + 3 T_charged_in_tRNA_Thr_ACA_elongated + T_charged_in_tRNA_Thr_ACC_elongated + T_charged_in_tRNA_Thr_ACG_elongated + 5 T_charged_in_tRNA_Thr_ACU_elongated + 4 V_charged_in_tRNA_Val_GUA_elongated + V_charged_in_tRNA_Val_GUC_elongated + 3 V_charged_in_tRNA_Val_GUG_elongated + 6 V_charged_in_tRNA_Val_GUU_elongated + 3 W_charged_in_tRNA_Trp_UGG_elongated + 4 Y_charged_in_tRNA_Tyr_UAC_elongated + 5 Y_charged_in_tRNA_Tyr_UAU_elongated + TU1G1R_1264_llmg_0995_initiated => 229 H2O + TU1G1R_1264_llmg_0995_elongated | cytosol | - | ribosome_70S_c | -
R_translation_termination_TU1G1R_1264_llmg_0995 | H2O + GTP C10H12N5O14P3 + TU1G1R_1264_llmg_0995_elongated => H+ + Phosphate + GDP C10H12N5O11P2 + llmg_0995_nascent | cytosol | - | RFRrf_UAA_UAG_Enzyme_c | -
R_translation_elongation_TU1G1R_1270_llmg_0997 | 16 A_charged_in_tRNA_Ala_GCA_elongated + 6 A_charged_in_tRNA_Ala_GCC_elongated + 5 A_charged_in_tRNA_Ala_GCG_elongated + 12 A_charged_in_tRNA_Ala_GCU_elongated + 3 D_charged_in_tRNA_Asp_GAC_elongated + 22 D_charged_in_tRNA_Asp_GAU_elongated + 21 E_charged_in_tRNA_Glu_GAA_elongated + 9 E_charged_in_tRNA_Glu_GAG_elongated + 19 F_charged_in_tRNA_Phe_UUU_elongated + 18 G_charged_in_tRNA_Gly_GGA_elongated + 5 G_charged_in_tRNA_Gly_GGC_elongated + 6 G_charged_in_tRNA_Gly_GGG_elongated + 13 G_charged_in_tRNA_Gly_GGU_elongated + H_charged_in_tRNA_His_CAC_elongated + 6 H_charged_in_tRNA_His_CAU_elongated + 3 I_charged_in_tRNA_Ile_AUA_elongated + 5 I_charged_in_tRNA_Ile_AUC_elongated + 19 I_charged_in_tRNA_Ile_AUU_elongated + 31 K_charged_in_tRNA_Lys_AAA_elongated + 3 K_charged_in_tRNA_Lys_AAG_elongated + L_charged_in_tRNA_Leu_CUA_elongated + 3 L_charged_in_tRNA_Leu_CUC_elongated + 3 L_charged_in_tRNA_Leu_CUG_elongated + 14 L_charged_in_tRNA_Leu_CUU_elongated + 9 L_charged_in_tRNA_Leu_UUA_elongated + 7 L_charged_in_tRNA_Leu_UUG_elongated + 7 charged_in_tRNA_Met_AUG_elongated + 3 N_charged_in_tRNA_Asn_AAC_elongated + 11 N_charged_in_tRNA_Asn_AAU_elongated + 9 P_charged_in_tRNA_Pro_CCA_elongated + 2 P_charged_in_tRNA_Pro_CCC_elongated + 9 P_charged_in_tRNA_Pro_CCU_elongated + 12 Q_charged_in_tRNA_Gln_CAA_elongated + 2 Q_charged_in_tRNA_Gln_CAG_elongated + R_charged_in_tRNA_Arg_AGA_elongated + 2 R_charged_in_tRNA_Arg_AGG_elongated + R_charged_in_tRNA_Arg_CGG_elongated + 3 R_charged_in_tRNA_Arg_CGU_elongated + 3 S_charged_in_tRNA_Ser_AGC_elongated + 8 S_charged_in_tRNA_Ser_AGU_elongated + 8 S_charged_in_tRNA_Ser_UCA_elongated + 2 S_charged_in_tRNA_Ser_UCC_elongated + S_charged_in_tRNA_Ser_UCG_elongated + 5 S_charged_in_tRNA_Ser_UCU_elongated + 9 T_charged_in_tRNA_Thr_ACA_elongated + T_charged_in_tRNA_Thr_ACC_elongated + 3 T_charged_in_tRNA_Thr_ACG_elongated + 3 T_charged_in_tRNA_Thr_ACU_elongated + 9 V_charged_in_tRNA_Val_GUA_elongated + 4 V_charged_in_tRNA_Val_GUC_elongated + 5 V_charged_in_tRNA_Val_GUG_elongated + 18 V_charged_in_tRNA_Val_GUU_elongated + W_charged_in_tRNA_Trp_UGG_elongated + Y_charged_in_tRNA_Tyr_UAC_elongated + 10 Y_charged_in_tRNA_Tyr_UAU_elongated + TU1G1R_1270_llmg_0997_initiated => 413 H2O + TU1G1R_1270_llmg_0997_elongated | cytosol | - | ribosome_70S_c | -
R_translation_termination_TU1G1R_1270_llmg_0997 | H2O + GTP C10H12N5O14P3 + TU1G1R_1270_llmg_0997_elongated => H+ + Phosphate + GDP C10H12N5O11P2 + llmg_0997_nascent | cytosol | - | RFRrf_UAA_UAG_Enzyme_c | -
R_translation_elongation_TU1G1R_1270_llmg_0999 | 8 A_charged_in_tRNA_Ala_GCA_elongated + 5 A_charged_in_tRNA_Ala_GCC_elongated + 3 A_charged_in_tRNA_Ala_GCG_elongated + 11 A_charged_in_tRNA_Ala_GCU_elongated + D_charged_in_tRNA_Asp_GAC_elongated + 6 D_charged_in_tRNA_Asp_GAU_elongated + 6 E_charged_in_tRNA_Glu_GAA_elongated + 3 E_charged_in_tRNA_Glu_GAG_elongated + 3 F_charged_in_tRNA_Phe_UUU_elongated + 3 G_charged_in_tRNA_Gly_GGA_elongated + 3 G_charged_in_tRNA_Gly_GGC_elongated + 2 G_charged_in_tRNA_Gly_GGG_elongated + 4 G_charged_in_tRNA_Gly_GGU_elongated + H_charged_in_tRNA_His_CAC_elongated + 2 H_charged_in_tRNA_His_CAU_elongated + 3 I_charged_in_tRNA_Ile_AUC_elongated + 6 I_charged_in_tRNA_Ile_AUU_elongated + 7 K_charged_in_tRNA_Lys_AAA_elongated + 2 K_charged_in_tRNA_Lys_AAG_elongated + 4 L_charged_in_tRNA_Leu_CUU_elongated + 8 L_charged_in_tRNA_Leu_UUA_elongated + 3 L_charged_in_tRNA_Leu_UUG_elongated + 7 charged_in_tRNA_Met_AUG_elongated + 2 N_charged_in_tRNA_Asn_AAC_elongated + 6 N_charged_in_tRNA_Asn_AAU_elongated + 4 P_charged_in_tRNA_Pro_CCA_elongated + P_charged_in_tRNA_Pro_CCG_elongated + P_charged_in_tRNA_Pro_CCU_elongated + 5 Q_charged_in_tRNA_Gln_CAA_elongated + 2 Q_charged_in_tRNA_Gln_CAG_elongated + 3 R_charged_in_tRNA_Arg_CGG_elongated + S_charged_in_tRNA_Ser_AGU_elongated + 6 S_charged_in_tRNA_Ser_UCA_elongated + 2 S_charged_in_tRNA_Ser_UCC_elongated + S_charged_in_tRNA_Ser_UCU_elongated + 5 T_charged_in_tRNA_Thr_ACA_elongated + T_charged_in_tRNA_Thr_ACG_elongated + V_charged_in_tRNA_Val_GUA_elongated + V_charged_in_tRNA_Val_GUC_elongated + 3 V_charged_in_tRNA_Val_GUG_elongated + 8 V_charged_in_tRNA_Val_GUU_elongated + W_charged_in_tRNA_Trp_UGG_elongated + Y_charged_in_tRNA_Tyr_UAC_elongated + 4 Y_charged_in_tRNA_Tyr_UAU_elongated + TU1G1R_1270_llmg_0999_initiated => 160 H2O + TU1G1R_1270_llmg_0999_elongated | cytosol | - | ribosome_70S_c | -
R_translation_termination_TU1G1R_1270_llmg_0999 | H2O + GTP C10H12N5O14P3 + TU1G1R_1270_llmg_0999_elongated => H+ + Phosphate + GDP C10H12N5O11P2 + llmg_0999_nascent | cytosol | - | RFRrf_UGA_Enzyme_c | -
R_translation_elongation_TU1G1R_1270_llmg_1000 | 6 A_charged_in_tRNA_Ala_GCA_elongated + 6 A_charged_in_tRNA_Ala_GCC_elongated + 4 A_charged_in_tRNA_Ala_GCG_elongated + 13 A_charged_in_tRNA_Ala_GCU_elongated + 3 C_charged_in_tRNA_Cys_UGC_elongated + 3 C_charged_in_tRNA_Cys_UGU_elongated + 9 D_charged_in_tRNA_Asp_GAC_elongated + 14 D_charged_in_tRNA_Asp_GAU_elongated + 22 E_charged_in_tRNA_Glu_GAA_elongated + 7 E_charged_in_tRNA_Glu_GAG_elongated + F_charged_in_tRNA_Phe_UUC_elongated + 10 F_charged_in_tRNA_Phe_UUU_elongated + 14 G_charged_in_tRNA_Gly_GGA_elongated + G_charged_in_tRNA_Gly_GGG_elongated + 6 G_charged_in_tRNA_Gly_GGU_elongated + H_charged_in_tRNA_His_CAC_elongated + 15 H_charged_in_tRNA_His_CAU_elongated + I_charged_in_tRNA_Ile_AUA_elongated + 5 I_charged_in_tRNA_Ile_AUC_elongated + 26 I_charged_in_tRNA_Ile_AUU_elongated + 19 K_charged_in_tRNA_Lys_AAA_elongated + 10 K_charged_in_tRNA_Lys_AAG_elongated + 2 L_charged_in_tRNA_Leu_CUA_elongated + 3 L_charged_in_tRNA_Leu_CUC_elongated + 2 L_charged_in_tRNA_Leu_CUG_elongated + 6 L_charged_in_tRNA_Leu_CUU_elongated + 11 L_charged_in_tRNA_Leu_UUA_elongated + 9 L_charged_in_tRNA_Leu_UUG_elongated + 6 charged_in_tRNA_Met_AUG_elongated + 2 N_charged_in_tRNA_Asn_AAC_elongated + 19 N_charged_in_tRNA_Asn_AAU_elongated + 4 P_charged_in_tRNA_Pro_CCA_elongated + P_charged_in_tRNA_Pro_CCC_elongated + 3 P_charged_in_tRNA_Pro_CCG_elongated + 5 P_charged_in_tRNA_Pro_CCU_elongated + 13 Q_charged_in_tRNA_Gln_CAA_elongated + 3 Q_charged_in_tRNA_Gln_CAG_elongated + R_charged_in_tRNA_Arg_AGA_elongated + 3 R_charged_in_tRNA_Arg_CGA_elongated + 2 R_charged_in_tRNA_Arg_CGC_elongated + 3 R_charged_in_tRNA_Arg_CGU_elongated + 2 S_charged_in_tRNA_Ser_AGU_elongated + 8 S_charged_in_tRNA_Ser_UCA_elongated + 2 S_charged_in_tRNA_Ser_UCC_elongated + 2 S_charged_in_tRNA_Ser_UCU_elongated + 7 T_charged_in_tRNA_Thr_ACA_elongated + T_charged_in_tRNA_Thr_ACC_elongated + 8 T_charged_in_tRNA_Thr_ACG_elongated + 7 T_charged_in_tRNA_Thr_ACU_elongated + 3 V_charged_in_tRNA_Val_GUA_elongated + 6 V_charged_in_tRNA_Val_GUC_elongated + 5 V_charged_in_tRNA_Val_GUG_elongated + 11 V_charged_in_tRNA_Val_GUU_elongated + 3 W_charged_in_tRNA_Trp_UGG_elongated + Y_charged_in_tRNA_Tyr_UAC_elongated + 7 Y_charged_in_tRNA_Tyr_UAU_elongated + TU1G1R_1270_llmg_1000_initiated => 367 H2O + TU1G1R_1270_llmg_1000_elongated | cytosol | - | ribosome_70S_c | -
R_translation_termination_TU1G1R_1270_llmg_1000 | H2O + GTP C10H12N5O14P3 + TU1G1R_1270_llmg_1000_elongated => H+ + Phosphate + GDP C10H12N5O11P2 + llmg_1000_nascent | cytosol | - | RFRrf_UAA_UAG_Enzyme_c | -
R_translation_elongation_TU1G1R_1276_llmg_1006 | 6 A_charged_in_tRNA_Ala_GCA_elongated + 6 A_charged_in_tRNA_Ala_GCC_elongated + 2 A_charged_in_tRNA_Ala_GCG_elongated + 7 A_charged_in_tRNA_Ala_GCU_elongated + 2 C_charged_in_tRNA_Cys_UGU_elongated + 4 D_charged_in_tRNA_Asp_GAC_elongated + 10 D_charged_in_tRNA_Asp_GAU_elongated + 15 E_charged_in_tRNA_Glu_GAA_elongated + 4 E_charged_in_tRNA_Glu_GAG_elongated + 5 F_charged_in_tRNA_Phe_UUC_elongated + 10 F_charged_in_tRNA_Phe_UUU_elongated + 12 G_charged_in_tRNA_Gly_GGA_elongated + 7 G_charged_in_tRNA_Gly_GGC_elongated + 3 G_charged_in_tRNA_Gly_GGG_elongated + 11 G_charged_in_tRNA_Gly_GGU_elongated + H_charged_in_tRNA_His_CAC_elongated + 7 H_charged_in_tRNA_His_CAU_elongated + I_charged_in_tRNA_Ile_AUA_elongated + 3 I_charged_in_tRNA_Ile_AUC_elongated + 18 I_charged_in_tRNA_Ile_AUU_elongated + 17 K_charged_in_tRNA_Lys_AAA_elongated + K_charged_in_tRNA_Lys_AAG_elongated + L_charged_in_tRNA_Leu_CUA_elongated + 2 L_charged_in_tRNA_Leu_CUC_elongated + L_charged_in_tRNA_Leu_CUG_elongated + 5 L_charged_in_tRNA_Leu_CUU_elongated + 8 L_charged_in_tRNA_Leu_UUA_elongated + 2 L_charged_in_tRNA_Leu_UUG_elongated + 7 charged_in_tRNA_Met_AUG_elongated + 3 N_charged_in_tRNA_Asn_AAC_elongated + 7 N_charged_in_tRNA_Asn_AAU_elongated + 6 P_charged_in_tRNA_Pro_CCA_elongated + 3 P_charged_in_tRNA_Pro_CCC_elongated + 3 P_charged_in_tRNA_Pro_CCG_elongated + 2 P_charged_in_tRNA_Pro_CCU_elongated + 5 Q_charged_in_tRNA_Gln_CAA_elongated + Q_charged_in_tRNA_Gln_CAG_elongated + R_charged_in_tRNA_Arg_CGC_elongated + R_charged_in_tRNA_Arg_CGG_elongated + 3 R_charged_in_tRNA_Arg_CGU_elongated + 2 S_charged_in_tRNA_Ser_AGC_elongated + 2 S_charged_in_tRNA_Ser_AGU_elongated + 7 S_charged_in_tRNA_Ser_UCA_elongated + 4 S_charged_in_tRNA_Ser_UCU_elongated + 14 T_charged_in_tRNA_Thr_ACA_elongated + 3 T_charged_in_tRNA_Thr_ACC_elongated + 3 T_charged_in_tRNA_Thr_ACG_elongated + 7 T_charged_in_tRNA_Thr_ACU_elongated + 2 V_charged_in_tRNA_Val_GUA_elongated + 3 V_charged_in_tRNA_Val_GUC_elongated + 5 V_charged_in_tRNA_Val_GUG_elongated + 12 V_charged_in_tRNA_Val_GUU_elongated + 2 W_charged_in_tRNA_Trp_UGG_elongated + 3 Y_charged_in_tRNA_Tyr_UAC_elongated + 8 Y_charged_in_tRNA_Tyr_UAU_elongated + TU1G1R_1276_llmg_1006_initiated => 290 H2O + TU1G1R_1276_llmg_1006_elongated | cytosol | - | ribosome_70S_c | -
R_translation_termination_TU1G1R_1276_llmg_1006 | H2O + GTP C10H12N5O14P3 + TU1G1R_1276_llmg_1006_elongated => H+ + Phosphate + GDP C10H12N5O11P2 + llmg_1006_nascent | cytosol | - | RFRrf_UGA_Enzyme_c | -
R_translation_elongation_TU1G1R_1278_llmg_1008 | 9 A_charged_in_tRNA_Ala_GCA_elongated + 8 A_charged_in_tRNA_Ala_GCC_elongated + 3 A_charged_in_tRNA_Ala_GCG_elongated + 8 A_charged_in_tRNA_Ala_GCU_elongated + C_charged_in_tRNA_Cys_UGC_elongated + C_charged_in_tRNA_Cys_UGU_elongated + 18 D_charged_in_tRNA_Asp_GAC_elongated + 18 D_charged_in_tRNA_Asp_GAU_elongated + 37 E_charged_in_tRNA_Glu_GAA_elongated + 3 E_charged_in_tRNA_Glu_GAG_elongated + 12 F_charged_in_tRNA_Phe_UUC_elongated + 9 F_charged_in_tRNA_Phe_UUU_elongated + 14 G_charged_in_tRNA_Gly_GGA_elongated + 11 G_charged_in_tRNA_Gly_GGC_elongated + 2 G_charged_in_tRNA_Gly_GGG_elongated + 21 G_charged_in_tRNA_Gly_GGU_elongated + 7 H_charged_in_tRNA_His_CAC_elongated + 3 H_charged_in_tRNA_His_CAU_elongated + 17 I_charged_in_tRNA_Ile_AUC_elongated + 22 I_charged_in_tRNA_Ile_AUU_elongated + 24 K_charged_in_tRNA_Lys_AAA_elongated + K_charged_in_tRNA_Lys_AAG_elongated + 6 L_charged_in_tRNA_Leu_CUC_elongated + 27 L_charged_in_tRNA_Leu_CUU_elongated + 5 L_charged_in_tRNA_Leu_UUA_elongated + 9 L_charged_in_tRNA_Leu_UUG_elongated + 14 charged_in_tRNA_Met_AUG_elongated + 10 N_charged_in_tRNA_Asn_AAC_elongated + 8 N_charged_in_tRNA_Asn_AAU_elongated + 15 P_charged_in_tRNA_Pro_CCA_elongated + 5 P_charged_in_tRNA_Pro_CCU_elongated + 22 Q_charged_in_tRNA_Gln_CAA_elongated + R_charged_in_tRNA_Arg_AGA_elongated + R_charged_in_tRNA_Arg_CGA_elongated + 4 R_charged_in_tRNA_Arg_CGC_elongated + R_charged_in_tRNA_Arg_CGG_elongated + 17 R_charged_in_tRNA_Arg_CGU_elongated + 3 S_charged_in_tRNA_Ser_AGC_elongated + 2 S_charged_in_tRNA_Ser_AGU_elongated + 21 S_charged_in_tRNA_Ser_UCA_elongated + S_charged_in_tRNA_Ser_UCC_elongated + 19 T_charged_in_tRNA_Thr_ACA_elongated + T_charged_in_tRNA_Thr_ACC_elongated + T_charged_in_tRNA_Thr_ACG_elongated + 8 T_charged_in_tRNA_Thr_ACU_elongated + 7 V_charged_in_tRNA_Val_GUA_elongated + 10 V_charged_in_tRNA_Val_GUC_elongated + 2 V_charged_in_tRNA_Val_GUG_elongated + 25 V_charged_in_tRNA_Val_GUU_elongated + 5 W_charged_in_tRNA_Trp_UGG_elongated + 7 Y_charged_in_tRNA_Tyr_UAC_elongated + 6 Y_charged_in_tRNA_Tyr_UAU_elongated + TU1G1R_1278_llmg_1008_initiated => 512 H2O + TU1G1R_1278_llmg_1008_elongated | cytosol | - | ribosome_70S_c | -
R_translation_termination_TU1G1R_1278_llmg_1008 | H2O + GTP C10H12N5O14P3 + TU1G1R_1278_llmg_1008_elongated => H+ + Phosphate + GDP C10H12N5O11P2 + llmg_1008_nascent | cytosol | - | RFRrf_UAA_UAG_Enzyme_c | -
R_translation_elongation_TU1G1R_1290_llmg_1016 | 4 A_charged_in_tRNA_Ala_GCA_elongated + 4 A_charged_in_tRNA_Ala_GCC_elongated + 2 A_charged_in_tRNA_Ala_GCU_elongated + C_charged_in_tRNA_Cys_UGU_elongated + 8 D_charged_in_tRNA_Asp_GAC_elongated + 13 D_charged_in_tRNA_Asp_GAU_elongated + 15 E_charged_in_tRNA_Glu_GAA_elongated + 3 E_charged_in_tRNA_Glu_GAG_elongated + 4 F_charged_in_tRNA_Phe_UUC_elongated + 14 F_charged_in_tRNA_Phe_UUU_elongated + G_charged_in_tRNA_Gly_GGC_elongated + 3 G_charged_in_tRNA_Gly_GGU_elongated + 2 H_charged_in_tRNA_His_CAU_elongated + 4 I_charged_in_tRNA_Ile_AUA_elongated + 8 I_charged_in_tRNA_Ile_AUC_elongated + 21 I_charged_in_tRNA_Ile_AUU_elongated + 21 K_charged_in_tRNA_Lys_AAA_elongated + 7 K_charged_in_tRNA_Lys_AAG_elongated + 4 L_charged_in_tRNA_Leu_CUA_elongated + 3 L_charged_in_tRNA_Leu_CUC_elongated + 4 L_charged_in_tRNA_Leu_CUG_elongated + 9 L_charged_in_tRNA_Leu_CUU_elongated + 13 L_charged_in_tRNA_Leu_UUA_elongated + 5 L_charged_in_tRNA_Leu_UUG_elongated + 12 charged_in_tRNA_Met_AUG_elongated + 3 N_charged_in_tRNA_Asn_AAC_elongated + 18 N_charged_in_tRNA_Asn_AAU_elongated + 4 P_charged_in_tRNA_Pro_CCA_elongated + P_charged_in_tRNA_Pro_CCC_elongated + 5 P_charged_in_tRNA_Pro_CCU_elongated + 4 Q_charged_in_tRNA_Gln_CAA_elongated + 4 R_charged_in_tRNA_Arg_AGA_elongated + 3 R_charged_in_tRNA_Arg_CGA_elongated + R_charged_in_tRNA_Arg_CGU_elongated + 2 S_charged_in_tRNA_Ser_AGC_elongated + 6 S_charged_in_tRNA_Ser_AGU_elongated + 7 S_charged_in_tRNA_Ser_UCA_elongated + 3 S_charged_in_tRNA_Ser_UCC_elongated + 10 S_charged_in_tRNA_Ser_UCU_elongated + 5 T_charged_in_tRNA_Thr_ACA_elongated + 5 T_charged_in_tRNA_Thr_ACC_elongated + 2 T_charged_in_tRNA_Thr_ACG_elongated + 4 T_charged_in_tRNA_Thr_ACU_elongated + 3 V_charged_in_tRNA_Val_GUA_elongated + 5 V_charged_in_tRNA_Val_GUC_elongated + 2 V_charged_in_tRNA_Val_GUG_elongated + 4 V_charged_in_tRNA_Val_GUU_elongated + 2 W_charged_in_tRNA_Trp_UGG_elongated + 2 Y_charged_in_tRNA_Tyr_UAC_elongated + 10 Y_charged_in_tRNA_Tyr_UAU_elongated + TU1G1R_1290_llmg_1016_initiated => 300 H2O + TU1G1R_1290_llmg_1016_elongated | cytosol | - | ribosome_70S_c | -
R_translation_termination_TU1G1R_1290_llmg_1016 | H2O + GTP C10H12N5O14P3 + TU1G1R_1290_llmg_1016_elongated => H+ + Phosphate + GDP C10H12N5O11P2 + llmg_1016_nascent | cytosol | - | RFRrf_UAA_UAG_Enzyme_c | -
R_translation_elongation_TU1G1R_1304_llmg_1028 | 6 A_charged_in_tRNA_Ala_GCA_elongated + 2 A_charged_in_tRNA_Ala_GCC_elongated + 3 A_charged_in_tRNA_Ala_GCG_elongated + 7 A_charged_in_tRNA_Ala_GCU_elongated + D_charged_in_tRNA_Asp_GAC_elongated + 10 D_charged_in_tRNA_Asp_GAU_elongated + 21 E_charged_in_tRNA_Glu_GAA_elongated + 2 E_charged_in_tRNA_Glu_GAG_elongated + 2 F_charged_in_tRNA_Phe_UUC_elongated + 8 F_charged_in_tRNA_Phe_UUU_elongated + G_charged_in_tRNA_Gly_GGA_elongated + 2 G_charged_in_tRNA_Gly_GGC_elongated + G_charged_in_tRNA_Gly_GGG_elongated + 6 G_charged_in_tRNA_Gly_GGU_elongated + 2 H_charged_in_tRNA_His_CAU_elongated + I_charged_in_tRNA_Ile_AUC_elongated + 15 I_charged_in_tRNA_Ile_AUU_elongated + 14 K_charged_in_tRNA_Lys_AAA_elongated + 2 K_charged_in_tRNA_Lys_AAG_elongated + L_charged_in_tRNA_Leu_CUC_elongated + L_charged_in_tRNA_Leu_CUU_elongated + 4 L_charged_in_tRNA_Leu_UUA_elongated + 7 L_charged_in_tRNA_Leu_UUG_elongated + 11 charged_in_tRNA_Met_AUG_elongated + 2 N_charged_in_tRNA_Asn_AAC_elongated + 9 N_charged_in_tRNA_Asn_AAU_elongated + 3 P_charged_in_tRNA_Pro_CCA_elongated + 4 P_charged_in_tRNA_Pro_CCU_elongated + 10 Q_charged_in_tRNA_Gln_CAA_elongated + 3 R_charged_in_tRNA_Arg_AGA_elongated + R_charged_in_tRNA_Arg_CGA_elongated + R_charged_in_tRNA_Arg_CGG_elongated + 4 R_charged_in_tRNA_Arg_CGU_elongated + 2 S_charged_in_tRNA_Ser_AGC_elongated + 2 S_charged_in_tRNA_Ser_AGU_elongated + 5 S_charged_in_tRNA_Ser_UCA_elongated + 2 S_charged_in_tRNA_Ser_UCG_elongated + 3 S_charged_in_tRNA_Ser_UCU_elongated + 3 T_charged_in_tRNA_Thr_ACA_elongated + T_charged_in_tRNA_Thr_ACC_elongated + T_charged_in_tRNA_Thr_ACG_elongated + 3 T_charged_in_tRNA_Thr_ACU_elongated + 2 V_charged_in_tRNA_Val_GUA_elongated + 2 V_charged_in_tRNA_Val_GUC_elongated + 2 V_charged_in_tRNA_Val_GUG_elongated + 6 V_charged_in_tRNA_Val_GUU_elongated + W_charged_in_tRNA_Trp_UGG_elongated + Y_charged_in_tRNA_Tyr_UAC_elongated + 8 Y_charged_in_tRNA_Tyr_UAU_elongated + TU1G1R_1304_llmg_1028_initiated => 211 H2O + TU1G1R_1304_llmg_1028_elongated | cytosol | - | ribosome_70S_c | -
R_translation_termination_TU1G1R_1304_llmg_1028 | H2O + GTP C10H12N5O14P3 + TU1G1R_1304_llmg_1028_elongated => H+ + Phosphate + GDP C10H12N5O11P2 + llmg_1028_nascent | cytosol | - | RFRrf_UAA_UAG_Enzyme_c | -
R_translation_elongation_TU1G1R_1306_llmg_1030 | 10 A_charged_in_tRNA_Ala_GCA_elongated + 9 A_charged_in_tRNA_Ala_GCC_elongated + 4 A_charged_in_tRNA_Ala_GCG_elongated + 7 A_charged_in_tRNA_Ala_GCU_elongated + 2 C_charged_in_tRNA_Cys_UGU_elongated + 11 D_charged_in_tRNA_Asp_GAC_elongated + 15 D_charged_in_tRNA_Asp_GAU_elongated + 37 E_charged_in_tRNA_Glu_GAA_elongated + 7 E_charged_in_tRNA_Glu_GAG_elongated + 2 F_charged_in_tRNA_Phe_UUC_elongated + 21 F_charged_in_tRNA_Phe_UUU_elongated + 12 G_charged_in_tRNA_Gly_GGA_elongated + 6 G_charged_in_tRNA_Gly_GGC_elongated + 3 G_charged_in_tRNA_Gly_GGG_elongated + 7 G_charged_in_tRNA_Gly_GGU_elongated + 3 H_charged_in_tRNA_His_CAC_elongated + 7 H_charged_in_tRNA_His_CAU_elongated + 2 I_charged_in_tRNA_Ile_AUA_elongated + 3 I_charged_in_tRNA_Ile_AUC_elongated + 31 I_charged_in_tRNA_Ile_AUU_elongated + 26 K_charged_in_tRNA_Lys_AAA_elongated + 5 K_charged_in_tRNA_Lys_AAG_elongated + 3 L_charged_in_tRNA_Leu_CUA_elongated + 8 L_charged_in_tRNA_Leu_CUG_elongated + 3 L_charged_in_tRNA_Leu_CUU_elongated + 9 L_charged_in_tRNA_Leu_UUA_elongated + 13 L_charged_in_tRNA_Leu_UUG_elongated + 13 charged_in_tRNA_Met_AUG_elongated + 2 N_charged_in_tRNA_Asn_AAC_elongated + 24 N_charged_in_tRNA_Asn_AAU_elongated + 7 P_charged_in_tRNA_Pro_CCA_elongated + 3 P_charged_in_tRNA_Pro_CCC_elongated + 2 P_charged_in_tRNA_Pro_CCG_elongated + 4 P_charged_in_tRNA_Pro_CCU_elongated + 12 Q_charged_in_tRNA_Gln_CAA_elongated + 5 Q_charged_in_tRNA_Gln_CAG_elongated + 4 R_charged_in_tRNA_Arg_AGA_elongated + R_charged_in_tRNA_Arg_AGG_elongated + 2 R_charged_in_tRNA_Arg_CGA_elongated + 4 R_charged_in_tRNA_Arg_CGC_elongated + R_charged_in_tRNA_Arg_CGG_elongated + 7 R_charged_in_tRNA_Arg_CGU_elongated + 4 S_charged_in_tRNA_Ser_AGC_elongated + 2 S_charged_in_tRNA_Ser_AGU_elongated + 15 S_charged_in_tRNA_Ser_UCA_elongated + 2 S_charged_in_tRNA_Ser_UCC_elongated + 3 S_charged_in_tRNA_Ser_UCG_elongated + 8 T_charged_in_tRNA_Thr_ACA_elongated + 5 T_charged_in_tRNA_Thr_ACC_elongated + 4 T_charged_in_tRNA_Thr_ACG_elongated + 10 T_charged_in_tRNA_Thr_ACU_elongated + 4 V_charged_in_tRNA_Val_GUA_elongated + 6 V_charged_in_tRNA_Val_GUC_elongated + 3 V_charged_in_tRNA_Val_GUG_elongated + 13 V_charged_in_tRNA_Val_GUU_elongated + 3 Y_charged_in_tRNA_Tyr_UAC_elongated + 16 Y_charged_in_tRNA_Tyr_UAU_elongated + TU1G1R_1306_llmg_1030_initiated => 455 H2O + TU1G1R_1306_llmg_1030_elongated | cytosol | - | ribosome_70S_c | -
R_translation_termination_TU1G1R_1306_llmg_1030 | H2O + GTP C10H12N5O14P3 + TU1G1R_1306_llmg_1030_elongated => H+ + Phosphate + GDP C10H12N5O11P2 + llmg_1030_nascent | cytosol | - | RFRrf_UAA_UAG_Enzyme_c | -
R_translation_elongation_TU1G1R_1306_llmg_1031 | 5 A_charged_in_tRNA_Ala_GCA_elongated + 3 A_charged_in_tRNA_Ala_GCC_elongated + 4 A_charged_in_tRNA_Ala_GCG_elongated + 4 A_charged_in_tRNA_Ala_GCU_elongated + C_charged_in_tRNA_Cys_UGU_elongated + 5 D_charged_in_tRNA_Asp_GAC_elongated + 7 D_charged_in_tRNA_Asp_GAU_elongated + 10 E_charged_in_tRNA_Glu_GAA_elongated + 3 E_charged_in_tRNA_Glu_GAG_elongated + 3 F_charged_in_tRNA_Phe_UUC_elongated + 7 F_charged_in_tRNA_Phe_UUU_elongated + 3 G_charged_in_tRNA_Gly_GGA_elongated + 6 G_charged_in_tRNA_Gly_GGC_elongated + 2 G_charged_in_tRNA_Gly_GGG_elongated + 5 G_charged_in_tRNA_Gly_GGU_elongated + 4 H_charged_in_tRNA_His_CAU_elongated + 2 I_charged_in_tRNA_Ile_AUA_elongated + I_charged_in_tRNA_Ile_AUC_elongated + 15 I_charged_in_tRNA_Ile_AUU_elongated + 8 K_charged_in_tRNA_Lys_AAA_elongated + 2 K_charged_in_tRNA_Lys_AAG_elongated + 2 L_charged_in_tRNA_Leu_CUC_elongated + 3 L_charged_in_tRNA_Leu_CUG_elongated + 2 L_charged_in_tRNA_Leu_CUU_elongated + 4 L_charged_in_tRNA_Leu_UUA_elongated + 3 L_charged_in_tRNA_Leu_UUG_elongated + 10 charged_in_tRNA_Met_AUG_elongated + 10 N_charged_in_tRNA_Asn_AAU_elongated + 4 P_charged_in_tRNA_Pro_CCA_elongated + 3 P_charged_in_tRNA_Pro_CCU_elongated + 10 Q_charged_in_tRNA_Gln_CAA_elongated + 2 Q_charged_in_tRNA_Gln_CAG_elongated + R_charged_in_tRNA_Arg_AGA_elongated + R_charged_in_tRNA_Arg_CGC_elongated + 2 R_charged_in_tRNA_Arg_CGU_elongated + S_charged_in_tRNA_Ser_AGU_elongated + 3 S_charged_in_tRNA_Ser_UCA_elongated + 4 S_charged_in_tRNA_Ser_UCG_elongated + T_charged_in_tRNA_Thr_ACA_elongated + T_charged_in_tRNA_Thr_ACC_elongated + T_charged_in_tRNA_Thr_ACG_elongated + 2 T_charged_in_tRNA_Thr_ACU_elongated + V_charged_in_tRNA_Val_GUA_elongated + 5 V_charged_in_tRNA_Val_GUC_elongated + 3 V_charged_in_tRNA_Val_GUG_elongated + 6 V_charged_in_tRNA_Val_GUU_elongated + 2 W_charged_in_tRNA_Trp_UGG_elongated + 3 Y_charged_in_tRNA_Tyr_UAC_elongated + 2 Y_charged_in_tRNA_Tyr_UAU_elongated + TU1G1R_1306_llmg_1031_initiated => 192 H2O + TU1G1R_1306_llmg_1031_elongated | cytosol | - | ribosome_70S_c | -
R_translation_termination_TU1G1R_1306_llmg_1031 | H2O + GTP C10H12N5O14P3 + TU1G1R_1306_llmg_1031_elongated => H+ + Phosphate + GDP C10H12N5O11P2 + llmg_1031_nascent | cytosol | - | RFRrf_UAA_UAG_Enzyme_c | -
R_translation_elongation_TU1G1R_1306_llmg_1032 | 15 A_charged_in_tRNA_Ala_GCA_elongated + 10 A_charged_in_tRNA_Ala_GCC_elongated + 4 A_charged_in_tRNA_Ala_GCG_elongated + 9 A_charged_in_tRNA_Ala_GCU_elongated + C_charged_in_tRNA_Cys_UGC_elongated + C_charged_in_tRNA_Cys_UGU_elongated + 4 D_charged_in_tRNA_Asp_GAC_elongated + 8 D_charged_in_tRNA_Asp_GAU_elongated + 23 E_charged_in_tRNA_Glu_GAA_elongated + 3 E_charged_in_tRNA_Glu_GAG_elongated + 5 F_charged_in_tRNA_Phe_UUC_elongated + 7 F_charged_in_tRNA_Phe_UUU_elongated + 9 G_charged_in_tRNA_Gly_GGA_elongated + 13 G_charged_in_tRNA_Gly_GGC_elongated + G_charged_in_tRNA_Gly_GGG_elongated + 8 G_charged_in_tRNA_Gly_GGU_elongated + 2 H_charged_in_tRNA_His_CAC_elongated + 3 H_charged_in_tRNA_His_CAU_elongated + I_charged_in_tRNA_Ile_AUA_elongated + 4 I_charged_in_tRNA_Ile_AUC_elongated + 14 I_charged_in_tRNA_Ile_AUU_elongated + 14 K_charged_in_tRNA_Lys_AAA_elongated + 3 K_charged_in_tRNA_Lys_AAG_elongated + 3 L_charged_in_tRNA_Leu_CUA_elongated + 7 L_charged_in_tRNA_Leu_CUC_elongated + 4 L_charged_in_tRNA_Leu_CUG_elongated + 11 L_charged_in_tRNA_Leu_CUU_elongated + 5 L_charged_in_tRNA_Leu_UUA_elongated + 14 L_charged_in_tRNA_Leu_UUG_elongated + 11 charged_in_tRNA_Met_AUG_elongated + 5 N_charged_in_tRNA_Asn_AAC_elongated + 18 N_charged_in_tRNA_Asn_AAU_elongated + 6 P_charged_in_tRNA_Pro_CCA_elongated + P_charged_in_tRNA_Pro_CCC_elongated + 2 P_charged_in_tRNA_Pro_CCG_elongated + 2 P_charged_in_tRNA_Pro_CCU_elongated + 9 Q_charged_in_tRNA_Gln_CAA_elongated + Q_charged_in_tRNA_Gln_CAG_elongated + 3 R_charged_in_tRNA_Arg_AGA_elongated + R_charged_in_tRNA_Arg_CGA_elongated + 3 R_charged_in_tRNA_Arg_CGC_elongated + R_charged_in_tRNA_Arg_CGG_elongated + 4 R_charged_in_tRNA_Arg_CGU_elongated + 3 S_charged_in_tRNA_Ser_AGC_elongated + 3 S_charged_in_tRNA_Ser_AGU_elongated + 8 S_charged_in_tRNA_Ser_UCA_elongated + 2 S_charged_in_tRNA_Ser_UCC_elongated + 2 S_charged_in_tRNA_Ser_UCG_elongated + S_charged_in_tRNA_Ser_UCU_elongated + 9 T_charged_in_tRNA_Thr_ACA_elongated + 4 T_charged_in_tRNA_Thr_ACC_elongated + 3 T_charged_in_tRNA_Thr_ACG_elongated + 3 T_charged_in_tRNA_Thr_ACU_elongated + V_charged_in_tRNA_Val_GUA_elongated + 5 V_charged_in_tRNA_Val_GUC_elongated + 3 V_charged_in_tRNA_Val_GUG_elongated + 10 V_charged_in_tRNA_Val_GUU_elongated + Y_charged_in_tRNA_Tyr_UAC_elongated + 3 Y_charged_in_tRNA_Tyr_UAU_elongated + TU1G1R_1306_llmg_1032_initiated => 334 H2O + TU1G1R_1306_llmg_1032_elongated | cytosol | - | ribosome_70S_c | -
R_translation_termination_TU1G1R_1306_llmg_1032 | H2O + GTP C10H12N5O14P3 + TU1G1R_1306_llmg_1032_elongated => H+ + Phosphate + GDP C10H12N5O11P2 + llmg_1032_nascent | cytosol | - | RFRrf_UAA_UAG_Enzyme_c | -
R_translation_elongation_TU1G1R_130_llmg_0091 | 11 A_charged_in_tRNA_Ala_GCA_elongated + 11 A_charged_in_tRNA_Ala_GCC_elongated + 6 A_charged_in_tRNA_Ala_GCG_elongated + 16 A_charged_in_tRNA_Ala_GCU_elongated + 5 D_charged_in_tRNA_Asp_GAC_elongated + 25 D_charged_in_tRNA_Asp_GAU_elongated + 20 E_charged_in_tRNA_Glu_GAA_elongated + 4 E_charged_in_tRNA_Glu_GAG_elongated + 4 F_charged_in_tRNA_Phe_UUC_elongated + 19 F_charged_in_tRNA_Phe_UUU_elongated + 12 G_charged_in_tRNA_Gly_GGA_elongated + 7 G_charged_in_tRNA_Gly_GGC_elongated + 6 G_charged_in_tRNA_Gly_GGG_elongated + 11 G_charged_in_tRNA_Gly_GGU_elongated + 6 H_charged_in_tRNA_His_CAC_elongated + 10 H_charged_in_tRNA_His_CAU_elongated + 3 I_charged_in_tRNA_Ile_AUA_elongated + 9 I_charged_in_tRNA_Ile_AUC_elongated + 21 I_charged_in_tRNA_Ile_AUU_elongated + 21 K_charged_in_tRNA_Lys_AAA_elongated + 4 K_charged_in_tRNA_Lys_AAG_elongated + 3 L_charged_in_tRNA_Leu_CUA_elongated + 5 L_charged_in_tRNA_Leu_CUC_elongated + 2 L_charged_in_tRNA_Leu_CUG_elongated + 14 L_charged_in_tRNA_Leu_CUU_elongated + 5 L_charged_in_tRNA_Leu_UUA_elongated + 8 L_charged_in_tRNA_Leu_UUG_elongated + 5 N_charged_in_tRNA_Asn_AAC_elongated + 16 N_charged_in_tRNA_Asn_AAU_elongated + 6 P_charged_in_tRNA_Pro_CCA_elongated + 3 P_charged_in_tRNA_Pro_CCG_elongated + 9 P_charged_in_tRNA_Pro_CCU_elongated + 10 Q_charged_in_tRNA_Gln_CAA_elongated + 3 R_charged_in_tRNA_Arg_AGA_elongated + 2 R_charged_in_tRNA_Arg_CGA_elongated + 2 R_charged_in_tRNA_Arg_CGC_elongated + 4 R_charged_in_tRNA_Arg_CGU_elongated + 3 S_charged_in_tRNA_Ser_AGU_elongated + 7 S_charged_in_tRNA_Ser_UCA_elongated + S_charged_in_tRNA_Ser_UCC_elongated + 11 S_charged_in_tRNA_Ser_UCU_elongated + 12 T_charged_in_tRNA_Thr_ACA_elongated + 7 T_charged_in_tRNA_Thr_ACC_elongated + 2 T_charged_in_tRNA_Thr_ACG_elongated + 11 T_charged_in_tRNA_Thr_ACU_elongated + 5 V_charged_in_tRNA_Val_GUA_elongated + 7 V_charged_in_tRNA_Val_GUC_elongated + V_charged_in_tRNA_Val_GUG_elongated + 13 V_charged_in_tRNA_Val_GUU_elongated + 2 W_charged_in_tRNA_Trp_UGG_elongated + 5 Y_charged_in_tRNA_Tyr_UAC_elongated + 10 Y_charged_in_tRNA_Tyr_UAU_elongated + TU1G1R_130_llmg_0091_initiated => 425 H2O + TU1G1R_130_llmg_0091_elongated | cytosol | - | ribosome_70S_c | -
R_translation_termination_TU1G1R_130_llmg_0091 | H2O + GTP C10H12N5O14P3 + TU1G1R_130_llmg_0091_elongated => H+ + Phosphate + GDP C10H12N5O11P2 + llmg_0091_nascent | cytosol | - | RFRrf_UAA_UAG_Enzyme_c | -
R_translation_elongation_TU1G1R_1312_llmg_1038 | 7 A_charged_in_tRNA_Ala_GCA_elongated + 6 A_charged_in_tRNA_Ala_GCC_elongated + 9 A_charged_in_tRNA_Ala_GCU_elongated + C_charged_in_tRNA_Cys_UGU_elongated + 5 D_charged_in_tRNA_Asp_GAC_elongated + 8 D_charged_in_tRNA_Asp_GAU_elongated + 21 E_charged_in_tRNA_Glu_GAA_elongated + 3 E_charged_in_tRNA_Glu_GAG_elongated + 5 F_charged_in_tRNA_Phe_UUC_elongated + 5 F_charged_in_tRNA_Phe_UUU_elongated + 6 G_charged_in_tRNA_Gly_GGA_elongated + 2 G_charged_in_tRNA_Gly_GGG_elongated + 3 G_charged_in_tRNA_Gly_GGU_elongated + 4 H_charged_in_tRNA_His_CAU_elongated + 3 I_charged_in_tRNA_Ile_AUA_elongated + 4 I_charged_in_tRNA_Ile_AUC_elongated + 17 I_charged_in_tRNA_Ile_AUU_elongated + 23 K_charged_in_tRNA_Lys_AAA_elongated + 4 K_charged_in_tRNA_Lys_AAG_elongated + 4 L_charged_in_tRNA_Leu_CUA_elongated + 6 L_charged_in_tRNA_Leu_CUC_elongated + 2 L_charged_in_tRNA_Leu_CUG_elongated + 5 L_charged_in_tRNA_Leu_CUU_elongated + 8 L_charged_in_tRNA_Leu_UUA_elongated + 3 L_charged_in_tRNA_Leu_UUG_elongated + 3 charged_in_tRNA_Met_AUG_elongated + 4 N_charged_in_tRNA_Asn_AAC_elongated + 18 N_charged_in_tRNA_Asn_AAU_elongated + 3 P_charged_in_tRNA_Pro_CCA_elongated + 3 P_charged_in_tRNA_Pro_CCU_elongated + 13 Q_charged_in_tRNA_Gln_CAA_elongated + 2 R_charged_in_tRNA_Arg_AGA_elongated + R_charged_in_tRNA_Arg_AGG_elongated + R_charged_in_tRNA_Arg_CGA_elongated + 3 R_charged_in_tRNA_Arg_CGU_elongated + S_charged_in_tRNA_Ser_AGC_elongated + S_charged_in_tRNA_Ser_AGU_elongated + 4 S_charged_in_tRNA_Ser_UCA_elongated + 2 S_charged_in_tRNA_Ser_UCC_elongated + S_charged_in_tRNA_Ser_UCG_elongated + 3 S_charged_in_tRNA_Ser_UCU_elongated + 6 T_charged_in_tRNA_Thr_ACA_elongated + T_charged_in_tRNA_Thr_ACC_elongated + T_charged_in_tRNA_Thr_ACG_elongated + 3 T_charged_in_tRNA_Thr_ACU_elongated + 3 V_charged_in_tRNA_Val_GUA_elongated + 4 V_charged_in_tRNA_Val_GUC_elongated + V_charged_in_tRNA_Val_GUG_elongated + 8 V_charged_in_tRNA_Val_GUU_elongated + 3 Y_charged_in_tRNA_Tyr_UAC_elongated + 6 Y_charged_in_tRNA_Tyr_UAU_elongated + TU1G1R_1312_llmg_1038_initiated => 263 H2O + TU1G1R_1312_llmg_1038_elongated | cytosol | - | ribosome_70S_c | -
R_translation_termination_TU1G1R_1312_llmg_1038 | H2O + GTP C10H12N5O14P3 + TU1G1R_1312_llmg_1038_elongated => H+ + Phosphate + GDP C10H12N5O11P2 + llmg_1038_nascent | cytosol | - | RFRrf_UAA_UAG_Enzyme_c | -
R_translation_elongation_TU1G1R_1312_llmg_1039 | 7 A_charged_in_tRNA_Ala_GCA_elongated + 3 A_charged_in_tRNA_Ala_GCC_elongated + 3 A_charged_in_tRNA_Ala_GCG_elongated + 8 A_charged_in_tRNA_Ala_GCU_elongated + C_charged_in_tRNA_Cys_UGU_elongated + 9 D_charged_in_tRNA_Asp_GAC_elongated + 16 D_charged_in_tRNA_Asp_GAU_elongated + 14 E_charged_in_tRNA_Glu_GAA_elongated + 9 E_charged_in_tRNA_Glu_GAG_elongated + 21 F_charged_in_tRNA_Phe_UUU_elongated + 10 G_charged_in_tRNA_Gly_GGA_elongated + 5 G_charged_in_tRNA_Gly_GGC_elongated + 3 G_charged_in_tRNA_Gly_GGG_elongated + 4 G_charged_in_tRNA_Gly_GGU_elongated + 3 H_charged_in_tRNA_His_CAC_elongated + 6 H_charged_in_tRNA_His_CAU_elongated + 7 I_charged_in_tRNA_Ile_AUA_elongated + 7 I_charged_in_tRNA_Ile_AUC_elongated + 17 I_charged_in_tRNA_Ile_AUU_elongated + 24 K_charged_in_tRNA_Lys_AAA_elongated + 6 K_charged_in_tRNA_Lys_AAG_elongated + 3 L_charged_in_tRNA_Leu_CUA_elongated + 4 L_charged_in_tRNA_Leu_CUC_elongated + 3 L_charged_in_tRNA_Leu_CUG_elongated + 9 L_charged_in_tRNA_Leu_CUU_elongated + 10 L_charged_in_tRNA_Leu_UUA_elongated + L_charged_in_tRNA_Leu_UUG_elongated + 3 charged_in_tRNA_Met_AUG_elongated + 5 N_charged_in_tRNA_Asn_AAC_elongated + 14 N_charged_in_tRNA_Asn_AAU_elongated + 5 P_charged_in_tRNA_Pro_CCA_elongated + 2 P_charged_in_tRNA_Pro_CCC_elongated + 4 P_charged_in_tRNA_Pro_CCU_elongated + 18 Q_charged_in_tRNA_Gln_CAA_elongated + 4 Q_charged_in_tRNA_Gln_CAG_elongated + 4 R_charged_in_tRNA_Arg_AGA_elongated + 2 R_charged_in_tRNA_Arg_AGG_elongated + 2 R_charged_in_tRNA_Arg_CGA_elongated + R_charged_in_tRNA_Arg_CGG_elongated + 2 R_charged_in_tRNA_Arg_CGU_elongated + 2 S_charged_in_tRNA_Ser_AGC_elongated + 7 S_charged_in_tRNA_Ser_AGU_elongated + 8 S_charged_in_tRNA_Ser_UCA_elongated + 3 S_charged_in_tRNA_Ser_UCC_elongated + 2 S_charged_in_tRNA_Ser_UCU_elongated + 7 T_charged_in_tRNA_Thr_ACA_elongated + T_charged_in_tRNA_Thr_ACC_elongated + T_charged_in_tRNA_Thr_ACG_elongated + 4 T_charged_in_tRNA_Thr_ACU_elongated + 9 V_charged_in_tRNA_Val_GUA_elongated + 6 V_charged_in_tRNA_Val_GUC_elongated + 2 V_charged_in_tRNA_Val_GUG_elongated + 6 V_charged_in_tRNA_Val_GUU_elongated + 3 W_charged_in_tRNA_Trp_UGG_elongated + 3 Y_charged_in_tRNA_Tyr_UAC_elongated + 8 Y_charged_in_tRNA_Tyr_UAU_elongated + TU1G1R_1312_llmg_1039_initiated => 351 H2O + TU1G1R_1312_llmg_1039_elongated | cytosol | - | ribosome_70S_c | -
R_translation_termination_TU1G1R_1312_llmg_1039 | H2O + GTP C10H12N5O14P3 + TU1G1R_1312_llmg_1039_elongated => H+ + Phosphate + GDP C10H12N5O11P2 + llmg_1039_nascent | cytosol | - | RFRrf_UGA_Enzyme_c | -
R_translation_elongation_TU1G1R_1312_llmg_1041 | 14 A_charged_in_tRNA_Ala_GCA_elongated + 8 A_charged_in_tRNA_Ala_GCC_elongated + 6 A_charged_in_tRNA_Ala_GCG_elongated + 14 A_charged_in_tRNA_Ala_GCU_elongated + C_charged_in_tRNA_Cys_UGC_elongated + 2 C_charged_in_tRNA_Cys_UGU_elongated + 4 D_charged_in_tRNA_Asp_GAC_elongated + 15 D_charged_in_tRNA_Asp_GAU_elongated + 31 E_charged_in_tRNA_Glu_GAA_elongated + 4 E_charged_in_tRNA_Glu_GAG_elongated + 7 F_charged_in_tRNA_Phe_UUC_elongated + 7 F_charged_in_tRNA_Phe_UUU_elongated + 14 G_charged_in_tRNA_Gly_GGA_elongated + 7 G_charged_in_tRNA_Gly_GGC_elongated + 5 G_charged_in_tRNA_Gly_GGG_elongated + 14 G_charged_in_tRNA_Gly_GGU_elongated + 6 H_charged_in_tRNA_His_CAC_elongated + 5 H_charged_in_tRNA_His_CAU_elongated + 5 I_charged_in_tRNA_Ile_AUA_elongated + 3 I_charged_in_tRNA_Ile_AUC_elongated + 10 I_charged_in_tRNA_Ile_AUU_elongated + 27 K_charged_in_tRNA_Lys_AAA_elongated + K_charged_in_tRNA_Lys_AAG_elongated + 3 L_charged_in_tRNA_Leu_CUA_elongated + 5 L_charged_in_tRNA_Leu_CUC_elongated + L_charged_in_tRNA_Leu_CUG_elongated + 15 L_charged_in_tRNA_Leu_CUU_elongated + 10 L_charged_in_tRNA_Leu_UUA_elongated + 2 L_charged_in_tRNA_Leu_UUG_elongated + 10 charged_in_tRNA_Met_AUG_elongated + 5 N_charged_in_tRNA_Asn_AAC_elongated + 10 N_charged_in_tRNA_Asn_AAU_elongated + 9 P_charged_in_tRNA_Pro_CCA_elongated + P_charged_in_tRNA_Pro_CCC_elongated + P_charged_in_tRNA_Pro_CCG_elongated + 3 P_charged_in_tRNA_Pro_CCU_elongated + 16 Q_charged_in_tRNA_Gln_CAA_elongated + 2 R_charged_in_tRNA_Arg_AGA_elongated + R_charged_in_tRNA_Arg_CGA_elongated + 5 R_charged_in_tRNA_Arg_CGC_elongated + R_charged_in_tRNA_Arg_CGG_elongated + 5 R_charged_in_tRNA_Arg_CGU_elongated + S_charged_in_tRNA_Ser_AGC_elongated + 2 S_charged_in_tRNA_Ser_AGU_elongated + 6 S_charged_in_tRNA_Ser_UCA_elongated + S_charged_in_tRNA_Ser_UCC_elongated + 2 S_charged_in_tRNA_Ser_UCG_elongated + 4 S_charged_in_tRNA_Ser_UCU_elongated + 7 T_charged_in_tRNA_Thr_ACA_elongated + 4 T_charged_in_tRNA_Thr_ACC_elongated + 2 T_charged_in_tRNA_Thr_ACG_elongated + 5 T_charged_in_tRNA_Thr_ACU_elongated + 4 V_charged_in_tRNA_Val_GUA_elongated + 8 V_charged_in_tRNA_Val_GUC_elongated + 4 V_charged_in_tRNA_Val_GUG_elongated + 18 V_charged_in_tRNA_Val_GUU_elongated + W_charged_in_tRNA_Trp_UGG_elongated + 3 Y_charged_in_tRNA_Tyr_UAC_elongated + 13 Y_charged_in_tRNA_Tyr_UAU_elongated + TU1G1R_1312_llmg_1041_initiated => 400 H2O + TU1G1R_1312_llmg_1041_elongated | cytosol | - | ribosome_70S_c | -
R_translation_termination_TU1G1R_1312_llmg_1041 | H2O + GTP C10H12N5O14P3 + TU1G1R_1312_llmg_1041_elongated => H+ + Phosphate + GDP C10H12N5O11P2 + llmg_1041_nascent | cytosol | - | RFRrf_UAA_UAG_Enzyme_c | -